One subsystem of iCN718 strain model 470.3356, a genome-scale metabolic model of Acinetobacter baumannii strain 470.3356: 6 reactions and 15 genes.

reaction | equation | compartment | EC | gene rule | PMID
Fructose-1-phosphate kinase | ATP C10H12N5O13P3 + D-Fructose 1-phosphate -> ADP C10H12N5O10P2 + D-Fructose 1,6-bisphosphate + H+ | cytosol | 2.7.1.56 | ABAYE1613 | -
D Fructose 1 phosphate D glyceraldehyde 3 phosphate lyase | D-Fructose 1-phosphate -> Dihydroxyacetone phosphate + D-Glyceraldehyde | cytosol | 4.1.2.13 | ABAYE2088 | -
L-fuculose 1-phosphate aldolase | L-Fuculose 1-phosphate <-> Dihydroxyacetone phosphate + L-Lactaldehyde | cytosol | 4.1.2.17 | ABAYE3670 | -
Phosphomannomutase | D-Mannose 1-phosphate <-> D-Mannose 6-phosphate | cytosol | 5.4.2.8 | ABAYE2928 or ABAYE3800 | -
Mannose-6-phosphate isomerase | D-Mannose 6-phosphate <-> D-Fructose 6-phosphate | cytosol | 5.3.1.8 | - | -
L-sorbosone dehydrogenase | NADP+ + D-Sorbitol 6-phosphate <-> H+ + NADPH + Sorbose 1-phosphate | cytosol | - | ABAYE0043 or ABAYE0109 or ABAYE0479 or ABAYE1356 or ABAYE2589 or ABAYE2607 or ABAYE2613 or ABAYE2845 or ABAYE3187 or ABAYE3378 | -

Genes: ABAYE1613, ABAYE2088, ABAYE2928, ABAYE3800, ABAYE0043, ABAYE0109, ABAYE0479, ABAYE1356, ABAYE2589, ABAYE2607, ABAYE2613, ABAYE2845, ABAYE3187, ABAYE3378, ABAYE3670

Subsystem: Fructose and mannose metabolism